Methionine and cysteine metabolism in Pseudomonas aeruginosa MRW44 1
Subsystem of AGORA2 Pseudomonas aeruginosa MRW44 1, a genome-scale metabolic model of Pseudomonas aeruginosa MRW44 1, version 2.01. It holds 29 reactions and 51 genes.
Reactions are grouped by the subsystem they have in other AGORA2 strains.

1. N-Formyl-L-methionylaminoacyl-tRNA amidohydrolase (FMAAAH)
   H2O + N-Formyl-L-methionylaminoacyl-tRNA ⇌ Formate + H+ + L-Methionylaminoacyl-tRNA  (cytoplasm)
   Genes: A542_RS0110985

2. 2-Hydroxy-3-keto-5-methylthiopentenyl-1-phosphate isomerase (HKMPPI), EC 5.3.2.5
   2-Hydroxy-3-keto-5-methylthiopentenyl-1-phosphate → 2,3-diketo-5-methylthio-1-phosphopentane  (cytoplasm)
   Genes: A542_RS0111975

3. Acireductone Synthase (Homo Sapiens) (DKMPPD3)
   2,3-diketo-5-methylthio-1-phosphopentane + H2O → 1,2-Dihydroxy-5-(Methylthio)Pent-1-En-3-One + H+ + phosphate  (cytoplasm)
   Genes: A542_RS0111975

4. Acireductone Dixoygenase 1 (Homo Sapiens) (DKMPPD2)
   1,2-Dihydroxy-5-(Methylthio)Pent-1-En-3-One + O2 → 2-keto-4-methylthiobutyrate + Formate + H+  (cytoplasm)
   Genes: A542_RS0111970

5. 2-keto-4-methylthiobutyrate transamination (UNK3), EC 2.6.1.5, 2.6.1.57
   2-keto-4-methylthiobutyrate + L-glutamate → 2-Oxoglutarate + L-methionine  (cytoplasm)
   Genes: A542_RS0109960

6. Methionine Adenosyltransferase (METAT), EC 2.5.1.6
   ATP + H2O + L-methionine → S-Adenosyl-L-methionine + phosphate + Diphosphate  (cytoplasm)
   Genes: A542_RS0120910

7. Methyltransferase (5MTHCYST), EC 2.1.1.-
   5 Methyltetrahydropteroyltri L glutamate + S-Adenosyl-L-homocysteine + H+ ⇌ S-Adenosyl-L-methionine + Tetrahydropteroyltri L glutamate  (cytoplasm)
   Genes: WP_003114925.1 or A542_RS0127705

8. S-adenosyl-L-methionine:(S)-coclaurine-N-methyltransferase (AMETCMT)
   S-Adenosyl-L-methionine + (S)-Coclaurine ⇌ S-Adenosyl-L-homocysteine + H+ + (S)-N-Methylcoclaurine  (cytoplasm)
   Genes: A542_RS0118390 or WP_003113340.1

9. Adenosylhomocysteinase (AHC), EC 3.3.1.1
   S-Adenosyl-L-homocysteine + H2O ⇌ Adenosine + L-homocysteine  (cytoplasm)
   Genes: A542_RS0123280 or WP_003099900.1 or A542_RS0104185 or A542_RS0109710 or A542_RS0111935

10. O-Acetyl-L-homoserine acetate-lyase (AHSERL3), EC 2.5.1.49
   O-Acetyl-L-homoserine + Reduced thioredoxin + thiosulfate(2-) ⇌ Acetate + H+ + L-homocysteine + Sulfite + Oxidized thioredoxin  (cytoplasm)
   Genes: A542_RS0111360 or A542_RS0101185 or A542_RS0111370 or A542_RS0103960

11. cysteine synthase (Thiosulfate) (CYSS3r), EC 2.5.1.47
   O-Acetyl-L-serine + Reduced thioredoxin + thiosulfate(2-) ⇌ Acetate + L-cysteine + H+ + Sulfite + Oxidized thioredoxin  (cytoplasm)
   Genes: A542_RS0108505 or A542_RS0106095 or A542_RS0115400 or WP_003113282.1

12. Cysteine Desulfhydrase (CYSDS), EC 4.4.1.1
   L-cysteine + H2O → Hydrogen sulfide + Ammonium + Pyruvate  (cytoplasm)
   Genes: WP_003100953.1 or A542_RS0123120

13. O-acetylhomoserine (thiol)-lyase (AHSERL2), EC 2.5.1.49
   O-Acetyl-L-homoserine + Hydrogen sulfide → Acetate + H+ + L-homocysteine  (cytoplasm)
   Genes: 1198629.3.5597.peg

14. Cystathionine Beta-Synthase (CYSTS), EC 4.2.1.22
   L-homocysteine + L-serine → L-cystathionine + H2O  (cytoplasm)
   Genes: 1198629.3.1218_5.peg or 1198629.3.3108_5.peg or 1198629.3.3386_7.peg or 1198629.3.4670_8.peg

15. Cystathionine G-Lyase (CYSTGL), EC 4.4.1.1
   L-cystathionine + H2O → 2-Oxobutanoate + L-cysteine + Ammonium  (cytoplasm)
   Genes: WP_003100953.1 or A542_RS0123120

16. Methionine Synthase (METS), EC 2.1.1.13
   5-Methyltetrahydrofolate + L-homocysteine → H+ + L-methionine + 5,6,7,8-Tetrahydrofolate  (cytoplasm)
   Genes: 1198629.3.2583.peg

17. L-methionine-S-oxide reductase, reversible (METSOXR1r), EC 1.8.4.13, 1.8.4.14
   L-Methionine Sulfoxide + Reduced thioredoxin ⇌ H2O + L-methionine + Oxidized thioredoxin  (cytoplasm)
   Genes: A542_RS0101150

18. 5 methyltetrahydropteroyltriglutamate homocysteine S methyltransferase (MTHPTGHM), EC 2.1.1.14
   5 Methyltetrahydropteroyltri L glutamate + L-homocysteine → L-methionine + Tetrahydropteroyltri L glutamate  (cytoplasm)
   Genes: 1198629.3.5587_18.peg

19. cysteine synthase (CYSS), EC 2.5.1.47
   O-Acetyl-L-serine + Hydrogen sulfide → Acetate + L-cysteine + H+  (cytoplasm)
   Genes: 1198629.3.1218_5.peg or 1198629.3.3108_5.peg or 1198629.3.3386_7.peg or 1198629.3.4670_8.peg

20. O-succinylhomoserine lyase (H2S), irreversible (SHSL2), EC 4.2.99.9
   Hydrogen sulfide + O-Succinyl-L-homoserine → H+ + L-homocysteine + Succinate  (cytoplasm)
   Genes: A542_RS0101185 or WP_003113933.1 or A542_RS0103960

21. 3-sulfolactate bisulfite-lyase (SLBSL)
   3-Sulfolactate ⇌ H+ + Pyruvate + Sulfite  (cytoplasm)
   Genes: WP_003112890.1 or WP_003113333.1 or WP_003101793.1 or A542_RS0125715 or WP_003112706.1 or A542_RS0101610 or A542_RS0126405

22. 3-Mercaptopyruvate:Cyanide Sulfurtransferase (HMR_6515), EC 2.8.1.2
   3-mercaptopyruvate + Sulfite → Pyruvate + thiosulfate(2-)  (cytoplasm)
   Genes: A542_RS0121150 or WP_003103330.1

23. S-adenosyl-L-methionine:S-adenosyl-L-methionine 3-amino-3-carboxypropyltransferase (AMTH3A3CPT)
   3 S-Adenosyl-L-methionine ⇌ 3 5-Methylthioadenosine + 4 H+ + Nicotianamine  (cytoplasm)
   Genes: A542_RS0108505 or A542_RS0106095 or A542_RS0115400 or WP_003113282.1

24. homoserine O-succinyltransferase (HSST), EC 2.3.1.46
   L-homoserine + Succinyl-CoA → CoA + O-Succinyl-L-homoserine  (cytoplasm)
   Genes: 1198629.3.4660.peg

25. 3-Mercaptolactate:NAD+ Oxidoreductase (MCLOR), EC 1.1.1.27
   3-Mercaptolactate + NAD+ ⇌ H+ + 3-mercaptopyruvate + NADH  (cytoplasm)
   Genes: A542_RS0126235 or A542_RS0125015

26. 3-Mercaptopyruvate Sulfurtransferase (MCPST), EC 2.8.1.2
   hydrogen cyanide + 3-mercaptopyruvate → H+ + Pyruvate + thiocyanate  (cytoplasm)
   Genes: A542_RS0121150 or WP_003103330.1

27. RE3009C
   Phosphoadenosine phosphosulfate + Reduced thioredoxin → 2 H+ + adenosine 3,5-bismonophosphate(4-) + Sulfite + Oxidized thioredoxin  (cytoplasm)
   Genes: A542_RS0112345 and A542_RS0112345

28. Serine acetyltransferase (EC 2.3.1.30) (SERATi)
   Acetyl-CoA + L-serine → O-Acetyl-L-serine + CoA  (cytoplasm)
   Genes: 1198629.3.1976_1.peg

29. L-Serine Ammonia-Lyase Ec:4.3.1.17 (r0060)
   L-serine → Ammonium + Pyruvate  (cytoplasm)
   Genes: WP_003111339.1 or WP_003113084.1 or ((A542_RS0120230 or A542_RS0126725) and (A542_RS0126725 or A542_RS0120230))